De Novo Triacylglycerol Biosynthesis TG(10:0/i-20:0/i-21:0) (SMP0101601, PW102641)

Organism: Mus musculus
Category: Metabolic

Summary:
A triglyceride (TG, triacylglycerol, TAG, or triacylglyceride) is an ester derived from glycerol and three fatty acids. Triglycerides are the main constituents of body fat in humans and other animals, as well as vegetable fat. They are also present in the blood to enable the bidirectional transference of adipose fat and blood glucose from the liver, and are a major component of human skin oils (Wikipedia). De novo biosynthesis of triglycerides is also known as the phosphatidic acid pathway, and it is mainly associated with the liver and adipose tissue. All membrane-localized enzymes are coloured dark green in the image. First, dihydroxyacetone phosphate (or glycerone phosphate) from glycolysis is used by the cytosolic enzyme glycerol-3-phosphate dehydrogenase [NAD(+)] to synthesize sn-glycerol 3-phosphate. Second, the mitochondrial outer membrane enzyme glycerol-3-phosphate acyltransferase esterifies an acyl-group to the sn-1 position of sn-glycerol 3-phosphate to form 1-acyl-sn-glycerol 3-phosphate (lysophosphatidic acid or LPA). The next three steps are localized to the endoplasmic reticulum membrane. The enzyme 1-acyl-sn-glycerol-3-phosphate acyltransferase converts LPA into phosphatidic acid (1,2-diacyl-sn-glycerol 3-phosphate) by esterifying an acyl-group to the sn-2 position of the glycerol backbone. Next, magnesium-dependent phosphatidate phosphatase catalyzes the conversion of phosphatidic acid into diacylglycerol. Last, the enzyme diacylglycerol O-acyltransferase synthesizes triacylglycerol from diacylglycerol and a fatty acyl-CoA.

Proteins:
Diacylglycerol O-acyltransferase 1 (Dgat1, Q9Z2A7); Glycerol-3-phosphate acyltransferase 1, mitochondrial (Gpam, Q61586); Phosphatidate phosphatase LPIN1 (Lpin1, Q91ZP3); 1-acyl-sn-glycerol-3-phosphate acyltransferase beta (Agpat2, Q8K3K7); Glycerol-3-phosphate dehydrogenase [NAD(+)], cytoplasmic (Gpd1, P13707)

Metabolites:
Coenzyme A; DG(10:0/i-20:0/0:0); Decanoyl-CoA; Dihydroxyacetone phosphate; Glycerol 3-phosphate; Hydrogen Ion; Isoeicosanoyl-CoA; Isoheneicosanoyl-CoA; LPA(10:0/0:0); NAD; NADH; PA(10:0/i-20:0); Phosphate; TG(10:0/i-20:0/i-21:0); Water

Steps:
1. NADH + Dihydroxyacetone phosphate + Hydrogen Ion => NAD + Glycerol 3-phosphate; catalyst: Glycerol-3-phosphate dehydrogenase [NAD(+)], cytoplasmic (Gpd1)
2. Decanoyl-CoA + Glycerol 3-phosphate => Coenzyme A + LPA(10:0/0:0); catalyst: Glycerol-3-phosphate acyltransferase 1, mitochondrial (Gpam)
3. Transport: LPA(10:0/0:0) [Mitochondrial Outer Membrane] => LPA(10:0/0:0) [Endoplasmic Reticulum Membrane]
4. LPA(10:0/0:0) + Isoeicosanoyl-CoA => Coenzyme A + PA(10:0/i-20:0); catalyst: 1-acyl-sn-glycerol-3-phosphate acyltransferase beta (Agpat2)
5. PA(10:0/i-20:0) + Water => Phosphate + DG(10:0/i-20:0/0:0); catalyst: Phosphatidate phosphatase LPIN1 (Lpin1)
6. Isoheneicosanoyl-CoA + DG(10:0/i-20:0/0:0) => Coenzyme A + TG(10:0/i-20:0/i-21:0); catalyst: Diacylglycerol O-acyltransferase 1 (Dgat1)

Linked pathways:
Glycolysis via Dihydroxyacetone phosphate